One subsystem of Gut microbiome atlas model msp_0299, a genome-scale metabolic model of [Eubacterium] ramulus (metagenomic species pangenome msp_0299): 5 reactions.
The model file names no subsystems; reactions are grouped by the subsystem or pathway that their identifiers have in BiGG, VMH, KEGG or MetaCyc, so a group may be only a fragment of its pathway.

- L-Aspartate + H+ => CO2 + beta-Alanine in the cytosol. L-Aspartate 1-carboxy-lyase (EC 4.1.1.11, 4.1.1.15), no gene assigned.
- 2-Oxoglutarate + beta-Alanine <=> L-Glutamate + 3-Oxopropanoate in the cytosol. 3-Aminopropanoate:2-oxoglutarate aminotransferase (EC 2.6.1.19, 2.6.1.55), no gene assigned.
- ATP + beta-Alanine + Pantoate => PPi + AMP + PAN in the cytosol. (R)-Pantoate:beta-alanine ligase (AMP-forming) (EC 6.3.2.1), no gene assigned.
- 3-Hydroxypropanoyl-CoA <=> H2O + Acrylyl-CoA in the cytosol. 3-Hydroxypropionyl-CoA hydro-lyase (EC 4.2.1.17), no gene assigned.
- Acrylyl-CoA + FADH2 => FAD + Propionyl-CoA in the cytosol. Propanoyl-CoA:(acceptor) 2,3-oxidoreductase (EC 1.3.99.3), no gene assigned.

Subsystem: beta-Alanine metabolism